One subsystem of SRR9205753.asm1 (Gibbons-Lab/2021_microbiome_course_data), a genome-scale metabolic model of an organism or community that the file does not name: 4 reactions and 8 genes.
The model file names no subsystems; reactions are grouped by the subsystem or pathway that their identifiers have in BiGG, VMH, KEGG or MetaCyc, so a group may be only a fragment of its pathway.

1. Fatty acid biosynthesis (n-C14:1)
   Dodecanoyl-ACP (n-C12:0ACP) + 2 H+ + Malonyl-[acyl-carrier protein] + Nicotinamide adenine dinucleotide phosphate - reduced => Acyl carrier protein + CO2 + H2O + Nicotinamide adenine dinucleotide phosphate + Cis-tetradec-7-enoyl-[acyl-carrier protein] (n-C14:1)  (cytosol)
   Genes: (k141_102_138 and k141_117_148 and k141_11_7 and k141_124_10 and k141_51_19) or (k141_117_148 and k141_11_7 and k141_124_10 and k141_124_433 and k141_51_19)
   MetaNetX MNXR99417

2. B-ketoacyl synthetase (octadecanoate), EC 2.3.1.41
   Acetyl-CoA + 23 H+ + 8 Malonyl CoA + 16 Nicotinamide adenine dinucleotide phosphate - reduced => 8 CO2 + 9 Coenzyme A + 7 H2O + 16 Nicotinamide adenine dinucleotide phosphate + Octadecanoate (n-C18:0)  (cytosol)
   Genes: (k141_113_147 and k141_117_148 and k141_124_10 and k141_124_433) or (k141_105_308 and k141_117_148 and k141_11_7 and k141_124_10 and k141_124_433)
   MetaNetX MNXR100911

3. B-ketoacyl synthetase (n-C18:1)
   Acetyl-CoA + 22 H+ + 8 Malonyl CoA + 15 Nicotinamide adenine dinucleotide phosphate - reduced => 8 CO2 + 9 Coenzyme A + 7 H2O + 15 Nicotinamide adenine dinucleotide phosphate + Octadecenoate (n-C18:1)  (cytosol)
   Genes: (k141_113_147 and k141_117_148 and k141_124_10 and k141_124_433) or (k141_105_308 and k141_117_148 and k141_11_7 and k141_124_10 and k141_124_433)
   MetaNetX MNXR100915

4. B-ketoacyl synthetase (n-C16:1)
   Acetyl-CoA + 19 H+ + 7 Malonyl CoA + 13 Nicotinamide adenine dinucleotide phosphate - reduced => 7 CO2 + 8 Coenzyme A + 6 H2O + Hexadecenoate (n-C16:1) + 13 Nicotinamide adenine dinucleotide phosphate  (cytosol)
   Genes: (k141_113_147 and k141_117_148 and k141_124_10 and k141_124_433) or (k141_105_308 and k141_117_148 and k141_11_7 and k141_124_10 and k141_124_433)
   MetaNetX MNXR100923

Subsystem: Fatty acid synthesis